Path2Models BMID000000142466: Pentose and glucuronate interconversions
Organism: Staphylococcus aureus (strain 04-02981)
6 reactions and 5 genes.
The model assigns no subsystems; reactions are grouped by the KEGG pathway of their KEGG reaction, so a group may be only a fragment of its pathway. Arrows are two-way because the pipeline did not curate directions.

- D-xylulose 5-phosphate(2-) <=> D-ribulose 5-phosphate(2-) in the intracellular. D-Ribulose-5-phosphate 3-epimerase (EC 5.1.3.1), encoded by SA2981_1180. KEGG R01529.
- H(+) + D-ribulose 5-phosphate(2-) + ADP <=> ATP + D-Ribulose in the intracellular. ATP:D-ribulose 5-phosphotransferase (EC 2.7.1.16, 2.7.1.47), encoded by SA2981_0529. KEGG R01526.
- H(+) + NADH(2-) + D-ribulose 5-phosphate(2-) <=> D-ribitol 5-phosphate(2-) + NAD(+) in the intracellular. D-Ribitol-5-phosphate:NAD+ 2-oxidoreductase (EC 1.1.1.137), encoded by SA2981_0252 or SA2981_0256. KEGG R01524.
- H(+) + D-ribulose 5-phosphate(2-) + NADPH <=> D-ribitol 5-phosphate(2-) + NADP(+) in the intracellular. D-Ribitol-5-phosphate:NADP+ 2-oxidoreductase (EC 1.1.1.137), encoded by SA2981_0252 or SA2981_0256. KEGG R01525.
- H(+) + ADP + L-ribulose 5-phosphate(2-) <=> L-Ribulose + ATP in the intracellular. ATP:L-ribulose 5-phosphotransferase (EC 2.7.1.16), encoded by SA2981_0529. KEGG R02439.
- H(+) + diphosphate(3-) + UDP-D-glucose(2-) <=> H(+) + UTP (3-) + alpha-D-glucose 1-phosphate(2-) in the intracellular. UTP:alpha-D-glucose-1-phosphate uridylyltransferase (EC 2.7.7.9), encoded by SA2981_2436. KEGG R00289.